Methylobacterium_sp__Leaf85_SEED_model (roschlec/phdproject): Methane metabolism
Organism: Methylobacterium sp. Leaf85
6 reactions and 8 genes.
The model file names no subsystems; reactions are grouped by the subsystem or pathway that their identifiers have in BiGG, VMH, KEGG or MetaCyc, so a group may be only a fragment of its pathway.

- NAD + S-(Hydroxymethyl)glutathione <=> NADH + H+ + S-Formylglutathione in the cytosol_0. S-(hydroxymethyl)glutathione dehydrogenase (EC 1.-.-.-, 1.1.1.284), encoded by fig|1736241.4.peg.3545.
- H2O + D-fructose-1,6-bisphosphate => Phosphate + D-fructose-6-phosphate in the cytosol_0. D-Fructose-1,6-bisphosphate 1-phosphohydrolase (EC 3.1.3.11), encoded by fig|1736241.4.peg.2164 or fig|1736241.4.peg.3472.
- D-fructose-1,6-bisphosphate <=> Glycerone-phosphate + Glyceraldehyde3-phosphate in the cytosol_0. D fructose 1 6 bisphosphate D glyceraldehyde 3 phosphate lyase glycerone phosphate forming (EC 4.1.2.13), encoded by fig|1736241.4.peg.3388.
- H+ + Coenzyme F420 + 5,10-Methylenetetrahydromethanopterin <=> Reduced coenzyme F420 + 5,10-Methenyltetrahydromethanopterin in the cytosol_0. 5,10-Methylenetetrahydromethanopterin:coenzyme-F420 oxidoreductase (EC 1.12.98.2, 1.5.98.1, 1.5.99.9), encoded by (fig|1736241.4.peg.2728 or fig|1736241.4.peg.4412) or (fig|1736241.4.peg.2728 or fig|1736241.4.peg.4412).
- H2O + 5,10-Methenyltetrahydromethanopterin <=> H+ + 5-Formyl-H4MPT in the cytosol_0. 5,10-Methenyltetrahydromethanopterin 10-hydrolase (decyclizing) (EC 3.5.4.27), encoded by fig|1736241.4.peg.4414.
- Methanofuran + 5-Formyl-H4MPT => H+ + Formylmethanofuran + H4MPT in the cytosol_0. Formylmethanofuran 5 6 7 8 tetrahydromethanopterin 5 formyltransferase (EC 2.3.1.101), encoded by fig|1736241.4.peg.4407.